Cardiolipin Biosynthesis CL(a-13:0/a-21:0/i-13:0/i-21:0) (SMP0044752, PW045656)

Organism: Homo sapiens
Category: Disease

Description:
Cardiolipin (CL) is an important component of the inner mitochondrial membrane where it constitutes about 20% of the total lipid composition. It is essential for the optimal function of numerous enzymes that are involved in mitochondrial energy metabolism. (Wikipedia) Cardiolipin biosynthesis occurs mainly in the mitochondria, but there also exists an alternative synthesis route for CDP-diacylglycerol that takes place in the endoplasmic reticulum. This second route may supplement this pathway. All membrane-localized enzymes are coloured dark green in the image. First, dihydroxyacetone phosphate (or glycerone phosphate) from glycolysis is used by the cytosolic enzyme glycerol-3-phosphate dehydrogenase [NAD(+)] to synthesize sn-glycerol 3-phosphate. Second, the mitochondrial outer membrane enzyme glycerol-3-phosphate acyltransferase esterifies an acyl-group to the sn-1 position of sn-glycerol 3-phosphate to form 1-acyl-sn-glycerol 3-phosphate (lysophosphatidic acid or LPA). Third, the enzyme 1-acyl-sn-glycerol-3-phosphate acyltransferase converts LPA into phosphatidic acid (PA or 1,2-diacyl-sn-glycerol 3-phosphate) by esterifying an acyl-group to the sn-2 position of the glycerol backbone. PA is then transferred to the inner mitochondrial membrane to continue cardiolipin synthesis. Fourth, magnesium-dependent phosphatidate cytidylyltransferase catalyzes the conversion of PA into CDP-diacylglycerol. Fifth, CDP-diacylglycerol--glycerol-3-phosphate 3-phosphatidyltransferase synthesizes phosphatidylglycerophosphate (PGP). Sixth, phosphatidylglycerophosphatase and protein-tyrosine phosphatase dephosphorylates PGP to form phosphatidylglycerol (PG). Last, cardiolipin synthase catalyzes the synthesis of cardiolipin by transferring a phosphatidyl group from a second CDP-diacylglycerol to PG. It requires a divalent metal cation cofactor. Newly synthesized cardiolipins undergo remodeling, a process carried out by the enzyme tafazzin. A mutated tafazzin gene disrupts this post-synthetic remodeling and causes Barth syndrome (BTHS), an X-linked human disease (PMID: 16973164). BTHS patients seem to lack acyl specificity and consequently, many potential cardiolipin species can exist (PMID: 16226238).

Reactions and transport:
1. NADH + Dihydroxyacetone phosphate + Hydrogen Ion => NAD + Glycerol 3-phosphate; catalyst: Glycerol-3-phosphate dehydrogenase [NAD(+)], cytoplasmic (GPD1)
2. Anteisotridecanoyl-CoA + Glycerol 3-phosphate => Coenzyme A + LPA(a-13:0/0:0); catalyst: Glycerol-3-phosphate acyltransferase 1, mitochondrial (GPAM)
3. Anteisoheneicosanoyl-CoA + LPA(a-13:0/0:0) => Coenzyme A + PA(a-13:0/a-21:0); catalyst: 1-acyl-sn-glycerol-3-phosphate acyltransferase epsilon (AGPAT5)
4. Cytidine triphosphate + PA(a-13:0/a-21:0) => CDP-DG(a-13:0/a-21:0) + Pyrophosphate; catalyst: Phosphatidate cytidylyltransferase 2 (CDS2); EC 2.7.7.41
5. CDP-DG(a-13:0/a-21:0) + Glycerol 3-phosphate => Cytidine monophosphate + PGP(a-13:0/a-21:0); catalyst: CDP-diacylglycerol--glycerol-3-phosphate 3-phosphatidyltransferase, mitochondrial (PGS1); EC 2.7.8.5
6. PGP(a-13:0/a-21:0) + Water => PG(a-13:0/a-21:0) + Phosphate; catalyst: Phosphatidylglycerophosphatase and protein-tyrosine phosphatase 1 (PTPMT1)
7. CDP-DG(i-13:0/i-21:0) + PG(a-13:0/a-21:0) => Cytidine monophosphate + CL(a-13:0/a-21:0/i-13:0/i-21:0); catalyst: Cardiolipin synthase (CRLS1)

Linked pathways:
Glycolysis via Dihydroxyacetone phosphate

Proteins:
Phosphatidate cytidylyltransferase 2 (CDS2, O95674); Cardiolipin synthase (CRLS1, Q9UJA2); CDP-diacylglycerol--glycerol-3-phosphate 3-phosphatidyltransferase, mitochondrial (PGS1, Q32NB8); Glycerol-3-phosphate acyltransferase 1, mitochondrial (GPAM, Q9HCL2); Glycerol-3-phosphate dehydrogenase [NAD(+)], cytoplasmic (GPD1, P21695); Phosphatidylglycerophosphatase and protein-tyrosine phosphatase 1 (PTPMT1, Q8WUK0); 1-acyl-sn-glycerol-3-phosphate acyltransferase epsilon (AGPAT5, Q9NUQ2)

Metabolites:
Anteisoheneicosanoyl-CoA; Anteisotridecanoyl-CoA; CDP-DG(a-13:0/a-21:0); CDP-DG(i-13:0/i-21:0); CL(a-13:0/a-21:0/i-13:0/i-21:0); Coenzyme A; Cytidine monophosphate; Cytidine triphosphate; Dihydroxyacetone phosphate; Glycerol 3-phosphate; Hydrogen Ion; LPA(a-13:0/0:0); NAD; NADH; PA(a-13:0/a-21:0); PG(a-13:0/a-21:0); PGP(a-13:0/a-21:0); Phosphate; Pyrophosphate; Water

References:
PMID 16678169, PMID 21173190, PMID 22409430, PMID 18238778, PMID 16460752, PMID 24549054, PMID 7772607, PMID 14702039, PMID 17974005